Path2Models BMID000000141569: Butirosin and neomycin biosynthesis
Organism: Fervidobacterium pennivorans (strain DSM 9078 / Ven5)
1 reaction and 2 genes.
The model assigns no subsystems; reactions are grouped by the KEGG pathway of their KEGG reaction, so a group may be only a fragment of its pathway. Arrows are two-way because the pipeline did not curate directions.

1. ATP:D-glucose 6-phosphotransferase (MNXR2720_i), EC 2.7.1.1, 2.7.1.2
   H(+) + beta-D-glucose 6-phosphate(2-) + ADP <-> ATP + D-glucopyranose  (intracellular)
   Genes: Ferpe_0326 or Ferpe_1021